AGORA2 Escherichia coli O104 H4 str 11 02092: Fatty acid oxidation
Organism: Escherichia coli O104 H4 str 11 02092
21 reactions and 22 genes.

reaction | equation | compartment | EC | gene rule | PMID
ACACT2r: acetyl-CoA C-acyltransferase (butanoyl-CoA) (r) | Acetyl-CoA + Butanoyl-CoA ⇌ 3-Oxohexanoyl-CoA + Coenzyme A | cytosol | 2.3.1.16 | (WP_000438788.1 or WP_000531990.1 or BAE64_RS20290 or BAE64_RS05430) or (WP_000656051.1 or WP_001206184.1 or BAE64_RS22890 or BAE64_RS20290 or BAE64_RS05430) | -
ACACT3r: acetyl-CoA C-acyltransferase (hexanoyl-CoA) (r) | Acetyl-CoA + Hexanoyl-CoA (n-C6:0CoA) ⇌ 3-Oxooctanoyl-CoA + Coenzyme A | cytosol | 2.3.1.16 | WP_000438788.1 or BAE64_RS20290 or BAE64_RS05430 or WP_000531990.1 | -
ACACT4r: acetyl-CoA C-acyltransferase (octanoyl-CoA) (r) | Acetyl-CoA + Octanoyl-CoA (n-C8:0CoA) ⇌ 3-Oxodecanoyl-CoA + Coenzyme A | cytosol | 2.3.1.16 | WP_000438788.1 or WP_000531990.1 or BAE64_RS05430 or BAE64_RS20290 | -
ACACT5r: acetyl-CoA C-acyltransferase (decanoyl-CoA) (r) | Acetyl-CoA + Decanoyl-CoA (n-C10:0CoA) ⇌ 3-Oxododecanoyl-CoA + Coenzyme A | cytosol | 2.3.1.16 | WP_000531990.1 or BAE64_RS20290 or BAE64_RS05430 or WP_000438788.1 | -
ACACT6r: acetyl-CoA C-acyltransferase (dodecanoyl-CoA) (r) | Acetyl-CoA + Dodecanoyl-CoA (n-C12:0CoA) ⇌ 3-Oxotetradecanoyl-CoA + Coenzyme A | cytosol | 2.3.1.16 | WP_000531990.1 or BAE64_RS20290 or BAE64_RS05430 or WP_000438788.1 | -
ACACT7r: acetyl-CoA C-acyltransferase (tetradecanoyl-CoA) (r) | Acetyl-CoA + Tetradecanoyl-CoA (n-C14:0CoA) ⇌ 3-oxopalmitoyl-CoA(4-) + Coenzyme A | cytosol | 2.3.1.16 | WP_000438788.1 or WP_000531990.1 or BAE64_RS20290 or BAE64_RS05430 | -
ACAH: O-Acylcarnitine acylhydrolase | Water + O-Acylcarnitine ⇌ R total + L-Carnitine + proton | cytosol | - | WP_000815435.1 or BAE64_RS14205 | -
CRNCBCT: crotonobetainyl-CoA: carnitine CoA transferase | L-Carnitine + crotonobetainyl-CoA ⇌ L-Carnitinyl-CoA + crotonobetaine | cytosol | 2.8.3.21 | BAE64_RS10505 | -
BBTCOAOX: Butyrobetainyl-CoA conversion to crotonobetainyl-CoA | gamma-butyrobetainyl-CoA + Nicotinamide adenine dinucleotide ⇌ crotonobetainyl-CoA + proton + Nicotinamide adenine dinucleotide - reduced | cytosol | - | - | -
CE4843HYDc: Acylcoa Hydrolase, Cis, Cis-11, 14-Eicosadienoyl Coenzyme A | cis,cis-11,14-eicosadienoyl-CoA + Water → Coenzyme A + Cis,Cis-11,14-Eicosadienoic Acid + proton | cytosol | - | BAE64_RS12215 or BAE64_RS19375 | -
DCOAH: (13Z,16Z)-Docosadi-13,16-enoyl-CoA hydrolase | (13Z,16Z)-Docosadi-13,16-enoyl-CoA + Water ⇌ Coenzyme A + 13,16-Docosadienoic acid + 2 proton | cytosol | - | BAE64_RS12215 or BAE64_RS19375 | -
FA80ACPHi: fatty-acyl-ACP hydrolase | Water + Octanoyl-ACP (n-C8:0ACP) → acyl carrier protein + proton + octanoate (n-C8:0) | cytosol | 3.1.2.21 | BAE64_RS19375 or BAE64_RS12215 | -
ACOATA: Acetyl Coenzyme A Acp Transacylase | acyl carrier protein + Acetyl-CoA ⇌ Acetyl-ACP + Coenzyme A | cytosol | 2.3.1.38 | BAE64_RS00680 and BAE64_RS00660 | -
FAACPH: fatty-acyl-ACP hydrolase | Decanoyl-ACP (n-C10:0ACP) + Water ⇌ acyl carrier protein + caprate + proton | cytosol | - | BAE64_RS19375 or BAE64_RS12215 | -
MCOATA: Malonyl Coenzyme A-Acp Transacylase | acyl carrier protein + Malonyl-CoA ⇌ Coenzyme A + Malonyl-[acyl-carrier protein] | cytosol | 2.3.1.85 | WP_000191371.1 or BAE64_RS00665 | -
HACLCOAOR: (3S)-3-Hydroxyacyl-CoA:NAD+ oxidoreductase | (S)-3-Hydroxyacyl-CoA + Nicotinamide adenine dinucleotide ⇌ 3-Oxoacyl-CoA + proton + Nicotinamide adenine dinucleotide - reduced | cytosol | - | BAE64_RS20285 or BAE64_RS05435 | -
HMR_0366: Palmitoyl Coenzyme A Hydrolase | clupanodonyl CoA + Water → clupanodonic acid + Coenzyme A + proton | cytosol | 3.1.2.2 | BAE64_RS19375 or BAE64_RS12215 | -
HMR_0382: Palmitoyl Coenzyme A Hydrolase | 11Z,14Z,17Z-Eicosatrienoyl Coenzyme A + Water → 11,14,17-Eicosatrienoic acid + Coenzyme A + proton | cytosol | 3.1.2.2 | BAE64_RS12215 or BAE64_RS19375 | -
HMR_0414: Palmitoyl Coenzyme A Hydrolase | adrenyl coenzyme A + Water → adrenic acid + Coenzyme A + proton | cytosol | 3.1.2.2 | BAE64_RS19375 or BAE64_RS12215 | -
PCOAAT: Palmitoyl-CoA:retinol O-acyltransferase | O2 + Palmitoyl-CoA (n-C16:0CoA) + All-trans-Retinol → Retinyl Palmitate + Coenzyme A + Water | cytosol | - | WP_000086722.1 or BAE64_RS20065 | -
r0641: (5-Glutamyl)-Peptide:Amino-Acid 5-Glutamyltransferase Arachidonic Acid Metabolism | Water + leukotriene C4(2-) ⇌ L-glutamate + Leukotriene D4 | cytosol | 3.4.19.14 | WP_000513775.1 or WP_000568407.1 | -

Genes: WP_000438788.1, WP_000531990.1, BAE64_RS20290, BAE64_RS05430, WP_000656051.1, WP_001206184.1, BAE64_RS22890, WP_000815435.1, BAE64_RS14205, BAE64_RS00680, BAE64_RS00660, BAE64_RS12215, BAE64_RS19375, BAE64_RS10505, BAE64_RS20285, BAE64_RS05435, WP_000191371.1, BAE64_RS00665, WP_000086722.1, BAE64_RS20065, WP_000513775.1, WP_000568407.1